ModelinRefCondition_indole_c (bgoli/cbmpy-dev): Oxidative Phosphorylation
Organism: an organism or community that the file does not name
16 reactions.
The model file names no subsystems; reactions are grouped by the subsystem or pathway that their identifiers have in BiGG, VMH, KEGG or MetaCyc, so a group may be only a fragment of its pathway.

- 3 ADP [cytosol] + 3 Phosphate [cytosol] + 14 H+ [periplasm] -> 3 ATP [cytosol] + 11 H+ [cytosol] + 3 H2O [cytosol]. ATP synthase (four protons for one ATP) (periplasm) (EC 3.6.3.14), no gene assigned.
- 4 H+ [cytosol] + NADPH [cytosol] + Plastoquinone [thylakoid lumen] -> NADP+ [cytosol] + 3 H+ [thylakoid lumen] + Plastoquinol [thylakoid lumen]. NAD(P)H dehydrogenase (plastoquinone-8 & 3 protons) (tilacoide), no gene assigned.
- NAD+ + NADPH -> NADH + NADP+ in the cytosol. NAD transhydrogenase (EC 1.6.1.1, 1.6.1.2, 1.6.1.3), no gene assigned.
- H+ + NADPH + Oxidized thioredoxin -> NADP+ + Reduced thioredoxin in the cytosol. thioredoxin reductase (NADPH) (EC 1.6.4.5, 1.8.1.9), no gene assigned.
- 4 H+ [cytosol] + NADH [cytosol] + Plastoquinone [thylakoid lumen] -> NAD+ [cytosol] + 3 H+ [thylakoid lumen] + Plastoquinol [thylakoid lumen]. NAD(P)H dehydrogenase (plastoquinone-8 & 3 protons) (tilacoide), no gene assigned.
- Ubiquinone-8 [cytosol] + FADH2 [extracellular space] <-> Ubiquinol-8 [cytosol] + FAD [cytosol]. Succinate dehyrdogenase, no gene assigned.
- 3 ADP [cytosol] + 3 Phosphate [cytosol] + 14 H+ [thylakoid lumen] -> 3 ATP [cytosol] + 11 H+ [cytosol] + 3 H2O [cytosol]. ATP synthetase(u), no gene assigned.
- H+ [cytosol] + NADH [cytosol] + Plastoquinone [thylakoid lumen] -> NAD+ [cytosol] + Plastoquinol [thylakoid lumen]. NADH dehydrogenase 2 (plastoquinone-8) (tilacoide), no gene assigned.
- H+ + NADH + Ubiquinone-8 -> NAD+ + Ubiquinol-8 in the cytosol. NADH dehydrogenase (ubiquinone-8 ), no gene assigned.
- 4 H+ [cytosol] + NADPH [cytosol] + Plastoquinone [periplasm] -> NADP+ [cytosol] + 3 H+ [periplasm] + Plastoquinol [periplasm]. NAD(P)H dehydrogenase (plastoquinone-8 & 3 protons) (periplasm), no gene assigned.
- 2 H+ [cytosol] + Plastoquinol [periplasm] + 2 Ferricytochrome c6 [periplasm] -> 4 H+ [periplasm] + Plastoquinone [periplasm] + 2 Ferrocytochrome c6 [periplasm]. cytochrome b6/f complex periplasm, no gene assigned.
- 4 H+ [cytosol] + 2 Ferrocytochrome c6 [periplasm] + 0.5 O2 [periplasm] -> 2 H+ [periplasm] + 2 Ferricytochrome c6 [periplasm] + H2O [periplasm]. cytochrome c oxidase, synechocystis (2 protons), no gene assigned.
- 4 H+ [cytosol] + NADH [cytosol] + Plastoquinone [periplasm] -> NAD+ [cytosol] + 3 H+ [periplasm] + Plastoquinol [periplasm]. NAD(P)H dehydrogenase (plastoquinone-8 & 3 protons) (periplasm), no gene assigned.
- Plastoquinol + 0.5 O2 -> Plastoquinone + H2O in the periplasm. cytochrome oxidase bd (plastocianine-8_ 2 protons) (periplasm), no gene assigned.
- 2 H+ [cytosol] + 2 Plastocyanin(Cu2+) [periplasm] + Plastoquinol [periplasm] -> 4 H+ [periplasm] + 2 Plastocyanin(Cu+) [periplasm] + Plastoquinone [periplasm]. cytochrome b6/f complex periplasm, no gene assigned.
- 4 H+ [cytosol] + 2 Plastocyanin(Cu+) [periplasm] + 0.5 O2 [periplasm] -> 2 H+ [periplasm] + 2 Plastocyanin(Cu2+) [periplasm] + H2O [periplasm]. cytochrome c oxidase, synechocystis (2 protons periplasm), no gene assigned.